1321939.6 (emmamglass/PATHGENN): Propanoate metabolism
Organism: Helicobacter pylori UM037
7 reactions and 11 genes.
The model file names no subsystems; reactions are grouped by the subsystem or pathway that their identifiers have in BiGG, VMH, KEGG or MetaCyc, so a group may be only a fragment of its pathway.
The model names genes by KEGG entries, such as lok:Loa_02491. These are probably homologs, not this organism's own genes.

1. ATP:propanoate adenyltransferase, EC 6.2.1.1, 6.2.1.17
   Propionate + ATP -> Propionyladenylate + PPi  (cytosol)
   Genes: lok:Loa_02491 or hpyi:K750_03580

2. Propionyladenylate:Coa Propionyltransferase, EC 6.2.1.1, 6.2.1.17
   CoA + Propionyladenylate <-> AMP + H+ + Propionyl-CoA  (cytosol)
   Genes: lok:Loa_02491 or hpyi:K750_03580

3. 2-oxobutanoate:ferredoxin 2-oxidoreductase (CoA-propanoylating), EC 1.2.7.1, 1.2.7.2
   2-Oxobutyrate + CoA + 2 Oxidizedferredoxin <-> CO2 + H+ + Propionyl-CoA + 2 Reducedferredoxin  (cytosol)
   Genes: hpyi:K750_07140 or hpya:HPAKL117_05205 or hpyi:K750_07145 or hpyc:HPOKI112_05865

4. PTAALT-RXN, EC 2.3.1.-, 2.3.1.222, 2.3.1.8
   Phosphate + Propionyl-CoA <-> Propionyl phosphate + CoA  (cytosol)
   Genes: hpp:HPP12_0903 or hps:HPSH_04765

5. ATP:propanoate phosphotransferase, EC 2.7.2.1, 2.7.2.15
   ATP + Propionate <-> ADP + Propionyl phosphate  (cytosol)
   Genes: hcn:HPB14_04390 or hpy:HP0903m

6. 2-Methylisocitrate Dehydratase, EC 4.2.1.99
   cis-2-Methylaconitate + H2O <-> Methylisocitrate  (cytosol)
   Genes: hpyi:K750_06405

7. Acetoacetyl-CoA:acetate CoA-transferase, EC 2.8.3.-, 2.8.3.8
   Acetate + Acetoacetyl-CoA -> Acetyl-CoA + Acetoacetate  (cytosol)